UBIQUINONE AND OTHER TERPENOID-QUINONE SYNTHESIS in an organism or community that the file does not name
Subsystem of reduced_model_S28 (LewisLabUCSD/iCHO3K), a genome-scale metabolic model of an organism or community that the file does not name. It holds 19 reactions and 7 genes.

1. Sulfide:quinone oxidoreductase, mitochondrial (SQOR2m)
   2 H+ + ubiquinone-10 + reduced glutathione + hydrosulfide => ubiquinol-10 + s-sulfanylglutathione  (mitochondrion)
   Genes: Sqor

2. Sulfide:quinone oxidoreductase, mitochondrial (SQORm)
   ubiquinone-10 + hydrosulfide + hydrogen cyanide => ubiquinol-10 + thiocyanate  (mitochondrion)
   Genes: Sqor

3. 3,4 Hydroxyphenyl lactate formation (34HPLFM), EC 1.1.1.222, 1.1.1.237
   H+ + NADH + 3-(4-hydroxyphenyl)pyruvate => NAD+ + 3 4 hydroxyphenyl lactate c9h9o4  (mitochondrion)
   Genes: Mdh2

4. 4-hydroxycinnamate formation (T4HCINNMFM), EC 4.2.1.-
   3 4 hydroxyphenyl lactate c9h9o4 => h2o + 4-Coumarate  (mitochondrion)

5. p-coumaroyl-CoA formation (COUCOAFm), EC 6.2.1.12
   CoA + atp c10h12n5o13p3 + 4-Coumarate => amp c10h12n5o7p + diphosphate + p coumaroyl coa c30h38n7o18p3s1  (mitochondrion)

6. 4-hydroxybenzoyl-CoA formation (4HBZCOAFm)
   h2o + CoA + NAD+ + p coumaroyl coa c30h38n7o18p3s1 => acetyl-coa + H+ + NADH + 4 hydroxybenoyl coa c28h36n7o18p3s  (mitochondrion)

7. 4-hydroxybenzoate formation (4HBZFm), EC 3.1.2.23
   h2o + 4 hydroxybenoyl coa c28h36n7o18p3s => CoA + H+ + 4-hydroxybenzoate  (mitochondrion)

8. Hydroxybenzoate Decaprenyltransferase (HBZOPT10m), EC 2.5.1.39
   all trans decaprenyl diphosphate + 4-hydroxybenzoate => diphosphate + 3-decaprenyl-4-hydroxybenzoate  (mitochondrion)
   Genes: Coq2

9. Hydroxylation of 3-Decaprenyl-4-hydroxybenzoate (NADPH) (3DPHBH2)
   H+ + o2 + NADPH + 3-decaprenyl-4-hydroxybenzoate => h2o + NADP+ + 3-decaprenyl-4,5-dihdydroxybenzoate  (mitochondrion)
   Genes: Coq6

10. dihydroxydecaprenylbenzoate methyltransferase (DHDPBMTm)
   s-adenosyl-l-methionine + 3-decaprenyl-4,5-dihdydroxybenzoate => H+ + s-adenosyl-l-homocysteine + 3-decaprenyl-4-hydroxy-5-methoxybenzoate  (mitochondrion)
   Genes: Coq3

11. 3-Decaprenyl-4-hydroxy-5-methoxybenzoate decarboxylation (DPHMBDCm), EC 4.1.1
   H+ + 3-decaprenyl-4-hydroxy-5-methoxybenzoate => co2 + 2-decaprenyl-6-methoxyphenol  (mitochondrion)

12. Ubiquinone biosynthesis monooxgenase COQ6 (COQ6m)
   o2 + 2-decaprenyl-6-methoxyphenol => h2o + 2-decaprenyl-6-methoxy-1,4-benzoquinone  (mitochondrion)
   Genes: Coq6

13. Ubiquinone biosynthesis methyltransferase COQ5 (COQ5m)
   s-adenosyl-l-methionine + 2-decaprenyl-6-methoxy-1,4-benzoquinone => H+ + s-adenosyl-l-homocysteine + 2-decaprenyl-3-methyl-6-methoxy-1,4-benzoquinone  (mitochondrion)
   Genes: Coq5

14. Ubiquinone biosynthesis COQ7 (COQ7m)
   H+ + o2 + NADPH + 2-decaprenyl-3-methyl-6-methoxy-1,4-benzoquinone => h2o + NADP+ + 2-decaprenyl-3-methyl-5-hydroxy-6-methoxy-1,4-benzoquinone  (mitochondrion)
   Genes: Coq7

15. methyltransferase COQ3 (COQ3m)
   s-adenosyl-l-methionine + 2-decaprenyl-3-methyl-5-hydroxy-6-methoxy-1,4-benzoquinone => H+ + ubiquinone-10 + s-adenosyl-l-homocysteine  (mitochondrion)
   Genes: Coq3

16. HMR 6907 (HMR_6907)
   3 H+ + o2 + NADPH + 2-decaprenyl-6-methoxyphenol => h2o + NADP+ + 2-methoxy-6-all trans-decaprenyl-2-methoxy-1,4-benzoquinol  (mitochondrion)
   Genes: Coq6

17. 2-Methoxy-6-Polyprenyl-1, 4-Benzoquinol Methylase (HMR_6908)
   s-adenosyl-l-methionine + 2-methoxy-6-all trans-decaprenyl-2-methoxy-1,4-benzoquinol => H+ + s-adenosyl-l-homocysteine + 6-methoxy-3-methyl-2-all-trans-decaprenyl-1,4-benzoquinol  (mitochondrion)
   Genes: Coq5

18. HMR 6909 (HMR_6909)
   H+ + o2 + NADPH + 6-methoxy-3-methyl-2-all-trans-decaprenyl-1,4-benzoquinol => h2o + NADP+ + 3-demethylubiquinol-10  (mitochondrion)
   Genes: Coq7

19. 3-Demethylubiquinol 3-O-Methyltransferase (HMR_6910)
   s-adenosyl-l-methionine + 3-demethylubiquinol-10 => 3 H+ + ubiquinol-10 + s-adenosyl-l-homocysteine  (mitochondrion)
   Genes: Coq3

Genes: Sqor, Mdh2, Coq6, Coq3, Coq5, Coq7, Coq2